Generated from BioCyc Pathway/Genome Database (Guilouf/Stage_IRISA): genome-scale metabolic model of Bacillus subtilis subsp. subtilis str. 168
File subti_coba in the GitHub repository Guilouf/Stage_IRISA.

The model has 1385 reactions, 1366 metabolites and 828 genes. Metabolites by compartment: CCO-CYTOSOL 1175, CCO-EXTRACELLULAR 147, CCO-OUT 18, CCO-IN 16, CCO-PM-BAC-POS 4, CCO-EXTRACELLULAR-CCO-CYTOSOL 4, CCO-OUT-CCO-IN 2.

Subsystems (reactions, genes):
- Reactions with no subsystem: 553, 336
- fatty acid beta-oxidation I: 49, 12
- palmitate biosynthesis II (type II fatty acid synthase): 31, 14
- tRNA charging: 20, 22
- fatty acid elongation -- saturated: 16, 6
- aerobic respiration I (cytochrome c): 12, 0
- bacilysin biosynthesis: 11, 6
- ANARESP1-PWY, FERMENTATION-PWY: 10, 5
- L-histidine biosynthesis: 10, 7
- acyl carrier protein metabolism: 10, 1
- methylerythritol phosphate pathway I: 9, 5
- flavin biosynthesis I (bacteria and plants): 9, 7
- L-valine degradation I: 7, 4
- L-isoleucine degradation I: 7, 5
- L-lysine biosynthesis II: 7, 5
- P562-PWY, PWY-7237: 7, 7
- PWY-4361, PWY-6755: 7, 7
- L-ornithine degradation II (Stickland reaction): 7, 1
- PWY-6387, PEPTIDOGLYCANSYN-PWY, PWY-6384: 6, 9
- PWY-6163, ARO-PWY, PWY-6630, PWY-6629: 6, 6
- UDP-N-acetyl-D-glucosamine biosynthesis I: 6, 3
- TRPSYN-PWY, PWY-6629: 6, 7
- PWY-5837, PWY-5840: 6, 5
- LEUSYN-PWY, BRANCHED-CHAIN-AA-SYN-PWY: 6, 6
- L-lysine fermentation to acetate and butanoate: 6, 1
- pyrimidine deoxyribonucleotides de novo biosynthesis I: 6, 8
- PWY-5673: 6, 6
- ANARESP1-PWY, PYRUVDEHYD-PWY: 5, 8
- tetrapyrrole biosynthesis I (from glutamate): 5, 6
- D-galactose degradation I (Leloir pathway): 5, 4
- poly(glycerol phosphate) wall teichoic acid biosynthesis: 5, 5
- NONOXIPENT-PWY, PENTOSE-P-PWY, PWY-1861: 5, 4
- PWY-6124, PWY-841: 5, 5
- ppGpp biosynthesis: 5, 3
- L-rhamnose degradation I: 5, 4
- fructan biosynthesis: 5, 1
- PWY-6891, PWY-6895: 5, 5
- UTP and CTP dephosphorylation II: 5, 2
- pyridoxal 5'-phosphate salvage I: 5, 1
- 2-methylcitrate cycle I: 5, 3
- pyruvate fermentation to butanoate: 5, 3
- PWY-5686-1: 5, 6
- L-arginine biosynthesis II (acetyl cycle): 5, 4
- folate transformations I: 5, 1
- cis-vaccenate biosynthesis: 5, 3
- siroheme biosynthesis: 4, 4
- HEMESYN2-PWY, PWY0-1415: 4, 4
- L-histidine degradation I: 4, 4
- triacylglycerol degradation: 4, 2
- PWY8J2-2: 4, 4
- queuosine biosynthesis: 4, 4
- 4-aminobutanoate degradation V: 4, 2
- ILEUSYN-PWY, BRANCHED-CHAIN-AA-SYN-PWY: 4, 6
- 8-amino-7-oxononanoate biosynthesis II: 4, 2
- NAD de novo biosynthesis I (from aspartate): 4, 4
- PWY-6122, PWY-6121, PWY-841, PWY-6277: 4, 5
- PANTO-PWY, PANTOSYN-PWY: 4, 5
- COA-PWY, PANTOSYN-PWY: 4, 3
- NAD salvage pathway I (PNC VI cycle): 4, 2
- 1CMET2-PWY, PWY-2201: 4, 3
- PWY-6147, PWY-6612, FOLSYN-PWY: 4, 2
- dTDP-L-rhamnose biosynthesis: 4, 4
- biotin-carboxyl carrier protein assembly: 4, 5
- nitric oxide biosynthesis II (mammals): 3, 1
- PWY-5698, PWY-5705: 3, 2
- PWY0-163: 3, 1
- P1-PWY: 3, 1
- PWY-5691, URSIN-PWY: 3, 1
- PWY0-181: 3, 1
- ANAGLYCOLYSIS-PWY, PWY-5484, ANAEROFRUCAT-PWY, GLYCOLYSIS, GLYCOLYSIS-E-D, GLUCONEO-PWY: 3, 3
- pulcherrimin biosynthesis: 3, 2
- bacillithiol biosynthesis: 3, 4
- kanosamine biosynthesis II: 3, 3
- preQ0 biosynthesis: 3, 3
- ribose phosphorylation: 3, 1
- glycogen degradation I: 3, 1
- L-arabinose degradation I: 3, 3
- SERSYN-PWY, SULFATE-CYS-PWY, SER-GLYSYN-PWY: 3, 3
- CDP-diacylglycerol biosynthesis III: 3, 2
- PWY-6151, PWY-6153: 3, 2
- 4-deoxy-L-threo-hex-4-enopyranuronate degradation: 3, 2
- ANAGLYCOLYSIS-PWY, PWY-5484, ANAEROFRUCAT-PWY, GLYCOLYSIS, GLYCOLYSIS-E-D: 3, 0
- HOMOSER-METSYN-PWY, METSYN-PWY, MET-SAM-PWY: 3, 2
- biotin biosynthesis from 8-amino-7-oxononanoate II: 3, 3
- PWY-7247, GLUCUROCAT-PWY, GALACT-GLUCUROCAT-PWY: 3, 1
- myo-, chiro- and scyllo-inositol degradation: 3, 3
- PROPIONMET-PWY, PWY-5130: 3, 2
- PWY-5484, ANAEROFRUCAT-PWY, GLYCOLYSIS, GLYCOLYSIS-E-D, GLUCONEO-PWY: 3, 4
- gluconeogenesis I: 3, 5
- methylglyoxal degradation I: 3, 2
- GLUCOSE1PMETAB-PWY-1: 3, 1
- GALACTUROCAT-PWY, GALACT-GLUCUROCAT-PWY: 3, 3
- L-cysteine degradation I: 3, 2
- PWY-7219, PWY-841, PWY-6126: 3, 10
- 2-oxoglutarate decarboxylation to succinyl-CoA: 3, 5
- 1CMET2-PWY, PWY-2201, GLYCLEAV-PWY: 3, 6
- pyridoxal 5'-phosphate biosynthesis II: 2, 2
- PWY-5686-1, ARGSYNBSUB-PWY: 2, 4
- L-asparagine biosynthesis I: 2, 3
- GLUTSYN-PWY, AMMASSIM-PWY, GLUTAMINEFUM-PWY: 2, 2
- D-xylose degradation I: 2, 2
- L-alanine biosynthesis I: 2, 3
- PWY0-163, P1-PWY: 2, 3
- PWY-6387, PEPTIDOGLYCANSYN-PWY: 2, 2
- NAD phosphorylation and dephosphorylation: 2, 2
- P1-PWY, PWY0-181: 2, 1
- L-threonine biosynthesis: 2, 2
- L-threonine degradation II: 2, 2
- thiamine salvage II: 2, 2
- superoxide radicals degradation: 2, 8
- SO4ASSIM-PWY, SULFATE-CYS-PWY: 2, 4
- PWY-5340, SO4ASSIM-PWY, SULFATE-CYS-PWY: 2, 4
- spermidine biosynthesis I: 2, 2
- CYSTSYN-PWY, SULFATE-CYS-PWY: 2, 4
- aminopropylcadaverine biosynthesis: 2, 1
- two-component alkanesulfonate monooxygenase: 2, 2
- superpathway of heme b biosynthesis from uroporphyrinogen-III: 2, 1
- glutaminyl-tRNAgln biosynthesis via transamidation: 2, 3
- PWY-5839, PWY-5840: 2, 2
- lipoate salvage I: 2, 1
- SALVADEHYPOX-PWY, PWY-6353: 2, 5
- D-sorbitol degradation I: 2, 1
- PWY-5938, P125-PWY: 2, 2
- glycine betaine biosynthesis II (Gram-positive bacteria): 2, 2
- acetyl-CoA fermentation to butanoate: 2, 0
- PWY-5667, PWY4FS-8: 2, 1
- LCYSDEG-PWY, SERDEG-PWY: 2, 0
- ILEUSYN-PWY, BRANCHED-CHAIN-AA-SYN-PWY, HOMOCYSDEGR-PWY: 2, 0
- PWY-7177, PWY-5687: 2, 1
- L-cysteine biosynthesis III (from L-homocysteine): 2, 0
- base-degraded thiamine salvage: 2, 2
- autoinducer AI-2 biosynthesis I: 2, 0
- PWY3O-4106, NAD-BIOSYNTHESIS-II: 2, 1
- formaldehyde assimilation II (assimilatory RuMP Cycle): 2, 2
- ARG-PRO-PWY, PWY-6344, PROSYN-PWY: 2, 4
- GLYCOCAT-PWY, GLYCOGENSYNTH-PWY, GLUCOSE1PMETAB-PWY-1: 2, 1
- phosphatidylethanolamine biosynthesis I: 2, 2
- PWY4FS-8, PWY-5668: 2, 3
- peptidoglycan biosynthesis I (meso-diaminopimelate containing): 2, 2
- GDP-mannose biosynthesis: 2, 0
- P163-PWY, FERMENTATION-PWY, PWY0-1312, PWY-5676, PWY-5485, ACETATEUTIL-PWY: 2, 2
- PWY-6543, PWY-6612, FOLSYN-PWY: 2, 3
- PYRIDNUCSAL-PWY, PYRIDNUCSYN-PWY: 2, 1
- N-acetylglucosamine degradation I: 2, 3
- myo-inositol biosynthesis: 2, 1
- PWY-7242, GLUCUROCAT-PWY, GALACT-GLUCUROCAT-PWY: 2, 2
- glycolate and glyoxylate degradation II: 2, 2
- PWY-5901, PWY-5903: 2, 3
- PWY0-1296, SALVADEHYPOX-PWY, PWY-6353: 2, 2
- adenine salvage: 2, 2
- L-homocysteine biosynthesis: 2, 2
- HOMOSERSYN-PWY, METSYN-PWY, MET-SAM-PWY: 2, 1
- PWY-6614, PWY-6612, FOLSYN-PWY: 2, 1
- PWY-6608, PWY-6353: 2, 3
- trans, trans-farnesyl diphosphate biosynthesis: 2, 1
- PWY-7221, PWY-841, PWY-6125: 2, 1
- PWY-5981, PWY-5667, PWY4FS-8: 2, 2
- L-proline biosynthesis I: 2, 3
- OXIDATIVEPENT-PWY, PENTOSE-P-PWY, GLYCOLYSIS-E-D: 2, 2
- mixed acid fermentation: 2, 0
- VALSYN-PWY, BRANCHED-CHAIN-AA-SYN-PWY: 2, 2
- PWY-7226, PWY-841, PWY-7222, PWY-6125: 2, 1
- 2'-deoxy-alpha-D-ribose 1-phosphate degradation: 2, 2
- PWY-6164, ARO-PWY, PWY-6630, PWY-6629: 2, 2
- PWY-7227, PWY-841, PWY-7220, PWY-6126: 2, 1
- PWY-2941, HOMOSERSYN-PWY, METSYN-PWY, MET-SAM-PWY: 2, 4
- ARGSYNBSUB-PWY, PWY-4983: 2, 2
- lipoate biosynthesis and incorporation III (Bacillus): 2, 2
- PWY-7222, PWY-6125: 2, 0
- 8-amino-7-oxononanoate biosynthesis III: 2, 2
- thioredoxin pathway: 2, 2
- PWY-6497, PWY-6499: 2, 2
- VALDEG-PWY, PWY-5046: 2, 3
- PWY-7220, PWY-6126: 2, 0
- ANARESP1-PWY: 1, 0
- PWY0-1296, SALVPURINE2-PWY, PWY-5695, PWY-6353, URSIN-PWY: 1, 2
- xanthine and xanthosine salvage: 1, 1
- PWY0-1295, PWY0-163: 1, 0
- allantoin degradation to glyoxylate III: 1, 1
- urea degradation II: 1, 3
- UDP-N-acetyl-D-galactosamine biosynthesis I: 1, 1
- TYRSYN, PWY-6630, PWY-5886: 1, 1
- trehalose degradation I (low osmolarity): 1, 1
- PWY-5807, PWY-5840: 1, 2
- 1CMET2-PWY, PWY-7184, P1-PWY: 1, 2
- thiamine salvage III: 1, 1
- PWY-6897, PWY-6893, PWY-6895: 1, 1
- sulfite oxidation IV: 1, 1
- PROUT-PWY, ARG-PRO-PWY, PWY-6344, PROSYN-PWY: 1, 0
- SAM-PWY, PWY-6151, MET-SAM-PWY: 1, 1
- GLYCOCAT-PWY, TREDEGLOW-PWY: 1, 0
- PWY-6608, SALVADEHYPOX-PWY, PWY-5695, PWY-6353, URSIN-PWY: 1, 3
- L-galactonate degradation: 1, 0
- PWY-6891, PWY-6895, PWY0-1021: 1, 5
- guanylyl molybdenum cofactor biosynthesis: 1, 2
- acetoin degradation: 1, 2
- bacillibactin biosynthesis: 1, 1
- di-trans,poly-cis-undecaprenyl phosphate biosynthesis: 1, 1
- 2-oxobutanoate degradation I: 1, 1
- NAD salvage pathway III (to nicotinamide riboside): 1, 1
- NADPHOS-DEPHOS-PWY, NAD-BIOSYNTHESIS-II: 1, 0
- L-cysteine degradation II: 1, 1
- L-serine degradation: 1, 2
- L-proline degradation I: 1, 1
- ARGASEDEG-PWY, PROUT-PWY: 1, 2
- PWY-6893, PWY-6895: 1, 1
- rhamnogalacturonan type I degradation II (bacteria): 1, 1
- P1-PWY, PWY-5687: 1, 0
- PWY-5951, P125-PWY, PWY3O-246: 1, 1
- 3-methylthiopropanoate biosynthesis: 1, 1
- PWY-5022, PWY-5676: 1, 0
- PWY-5485, ANARESP1-PWY, FERMENTATION-PWY: 1, 0
- PWY-6910, PWY-6897, PWY-6890, PWY-6895: 1, 1
- PWY-6890, PWY-6895: 1, 1
- PRPP biosynthesis: 1, 1
- TYRSYN, PWY-6630: 1, 1
- purine ribonucleosides degradation: 1, 1
- PWY0-1296, PWY-6620, PWY-6608, PWY-6353, P1-PWY: 1, 2
- ENTNER-DOUDOROFF-PWY, GLYCOLYSIS-E-D: 1, 0
- ANAGLYCOLYSIS-PWY, ANAEROFRUCAT-PWY, GLYCOLYSIS, GLYCOLYSIS-E-D, UDPNAGSYN-PWY, GLUCONEO-PWY, PWY-5659: 1, 1
- ANAGLYCOLYSIS-PWY, PWY-5484, ANAEROFRUCAT-PWY, GLYCOLYSIS, GLYCOLYSIS-E-D, ANARESP1-PWY, FERMENTATION-PWY: 1, 1
- oxalate degradation V: 1, 2
- ARGASEDEG-PWY, ARG-PRO-PWY, PWY-6344: 1, 1
- CITRULLINE-DEG-PWY, ARGSYNBSUB-PWY: 1, 1
- PWY-6910, PWY-6897: 1, 1
- PWY-7177, PWY-7184: 1, 2
- PWY-5687: 1, 1
- PYRIDNUCSAL-PWY, NAD-BIOSYNTHESIS-II: 1, 0
- PWY-6754, PWY0-1391: 1, 1
- 1CMET2-PWY, PWY-6613, FOLSYN-PWY, PWY-2201: 1, 1
- MANNCAT-PWY, PWY-5659: 1, 2
- mannitol degradation I: 1, 1
- maltose degradation: 1, 1
- GLUCONEO-PWY, ANARESP1-PWY, FERMENTATION-PWY: 1, 1
- PWY-5481, ANAEROFRUCAT-PWY: 1, 1
- PWY-6507, GALACTUROCAT-PWY, PWY-7242, GLUCUROCAT-PWY, GALACT-GLUCUROCAT-PWY, ENTNER-DOUDOROFF-PWY, GLYCOLYSIS-E-D: 1, 1
- PWY-5837, PWY-5840, PWY-5901, PWY-5903: 1, 2
- NONMEVIPP-PWY, PWY-5123: 1, 1
- PWY-7221, PWY-841, PWY-6125, PWY-5695, PWY-6353, URSIN-PWY: 1, 1
- 1CMET2-PWY, HOMOSER-METSYN-PWY, METSYN-PWY, MET-SAM-PWY, PWY-2201: 1, 1
- HOMOSER-METSYN-PWY, METSYN-PWY, MET-SAM-PWY, PWY-6151: 1, 2
- PWY-7221, PWY-841, PWY-6125, P1-PWY: 1, 1
- PWY-6620, P1-PWY: 1, 1
- PWY-6703, PWY-6147, PWY-6612, FOLSYN-PWY: 1, 2
- 1CMET2-PWY, GLYSYN-PWY, SER-GLYSYN-PWY, PWY-2161, PWY-2201: 1, 1
- PWY-6952, PWY0-381: 1, 3
- PWY-4261, PWY0-381: 1, 1
- GLNSYN-PWY, AMMASSIM-PWY: 1, 1
- PWY-7177, PWY-5687, PWY-7221, PWY-841, PWY-6125, ASPARAGINE-BIOSYNTHESIS, PWY-5686-1, ARGSYNBSUB-PWY, PWY-6466, GLUTSYN-PWY, AMMASSIM-PWY, GLUTAMINEFUM-PWY, GLUTAMINDEG-PWY: 1, 15
- TRNA-CHARGING-PWY, PWY-5188: 1, 1
- D-gluconate degradation: 1, 1
- ANAGLYCOLYSIS-PWY, ANAEROFRUCAT-PWY, GLUCOSE1PMETAB-PWY-1: 1, 1
- D-glucarate degradation II: 1, 1
- glycogen biosynthesis I (from ADP-D-Glucose): 1, 2
- PWY-7221, PWY-841, PWY-6125, PPGPPMET-PWY: 1, 1
- PWY-6122, PWY-6277: 1, 1
- PWY-6613, FOLSYN-PWY, PWY-6121, PWY-841, PWY-6277: 1, 1
- D-galactarate degradation II: 1, 1
- PWY-5022, PWY-6536: 1, 1
- PWY-4101, SUCUTIL-PWY: 1, 1
- PWY-2161, PWY-2201: 1, 0
- ANAGLYCOLYSIS-PWY, PWY-5484, ANAEROFRUCAT-PWY, GLYCOLYSIS, GLYCOLYSIS-E-D, GLUCONEO-PWY, PWY-1861: 1, 1
- NONMEVIPP-PWY, PWY-6891, PWY-6895: 1, 1
- PWY-7184, P1-PWY: 1, 1
- 1CMET2-PWY, PWY-6614, PWY-6612, FOLSYN-PWY: 1, 1
- PWY-6952, PWY-4261, PWY0-381: 1, 0
- PWY-6507, GALACTUROCAT-PWY, PWY-7242, GLUCUROCAT-PWY, GALACT-GLUCUROCAT-PWY: 1, 1
- PWY0-1295, PWY0-163, P1-PWY: 1, 1
- adenosylcobalamin salvage from cobalamin: 1, 1
- PWY-7626, TYRSYN, PWY-6630: 1, 2
- PWY0-163, PWY-5687: 1, 1
- cardiolipin biosynthesis I: 1, 3
- L-citrulline degradation: 1, 0
- VALDEG-PWY, VALSYN-PWY, BRANCHED-CHAIN-AA-SYN-PWY, ALANINE-VALINESYN-PWY: 1, 2
- ILEUSYN-PWY, BRANCHED-CHAIN-AA-SYN-PWY, ILEUDEG-PWY: 1, 2
- lactose degradation III: 1, 1
- MALTOSECAT-PWY, PWY-6317: 1, 1
- PWY-5155, PANTOSYN-PWY: 1, 1
- L-glutamate degradation II: 1, 1
- L-asparagine degradation I: 1, 1
- ASPARTATE-DEG1-PWY, GLUTDEG-PWY: 1, 3
- ARGASEDEG-PWY, ARG-PRO-PWY: 1, 1
- PWY0-823, PWY0-1299: 1, 1
- melibiose degradation: 1, 1
- L-alanine degradation IV: 1, 1
- L-arginine degradation III (arginine decarboxylase/agmatinase pathway): 1, 1
- PWY-7219, PWY-841, PWY-6126, P1-PWY: 1, 1
- PWY-6610, P1-PWY: 1, 1
- PWY0-1296, P1-PWY: 1, 2
- ILEUDEG-PWY, VALDEG-PWY, PWY-5046: 1, 4
- fatty acid biosynthesis initiation II: 1, 0
- PWY-5676, P163-PWY, CENTFERM-PWY: 1, 1
- PWY-5938, PWY-5939, P125-PWY, VALSYN-PWY, BRANCHED-CHAIN-AA-SYN-PWY: 1, 3
- PWY-5939, P125-PWY: 1, 1
- PWY0-1313, ACETATEUTIL-PWY: 1, 1
- PWY-7180, FERMENTATION-PWY: 1, 0
- OXIDATIVEPENT-PWY, PENTOSE-P-PWY: 1, 2
- ANAGLYCOLYSIS-PWY, PWY-5484, ANAEROFRUCAT-PWY, GLYCOLYSIS, GLYCOLYSIS-E-D, PWY-1861: 1, 1
- PWY-5695, PWY-6353, URSIN-PWY: 1, 2
- S-methyl-5'-thioadenosine degradation I: 1, 1
- fatty acid biosynthesis initiation III: 1, 1
- sucrose degradation I (sucrose phosphotransferase): 1, 1
- PWY-5022, PWY-5676, P163-PWY, CENTFERM-PWY: 1, 2
- PWY-5965, PWY-5966: 1, 3
- ANAGLYCOLYSIS-PWY, PWY-5484, ANAEROFRUCAT-PWY, GLYCOLYSIS, GLYCOLYSIS-E-D, GLUCONEO-PWY, ANARESP1-PWY: 1, 1
- fructose degradation: 1, 1